C_beijerinckii_791 (DriesClose/Validation-PaRMMoSaHN): 5-methoxybenzimidazolyl adenosylcobamide biosynthesis from adenosylcobinamide-GDP
Organism: an organism or community that the file does not name
6 reactions and 2 genes.

- Nicotinate ribonucleotide + Dimethylbenzimidazole <=> H+ + Niacin + alpha-Ribazole 5'-phosphate in the cytosol. Nicotinate-nucleotide:dimethylbenzimidazole phospho-D-ribosyltransferase (EC 2.4.2.21), encoded by HFBJIN_07065.
- H2O + alpha-Ribazole 5'-phosphate => Phosphate + alpha-Ribazole in the cytosol. alpha-ribazole 5-phosphate phosphatase (EC 3.1.3.73), no gene assigned.
- alpha-Ribazole + Adenosylcobinamide-GDP <=> H+ + GMP + Calomide in the cytosol. Adenosylcobalamin 5'-phosphate synthase (EC 2.7.8.26), encoded by HFBJIN_07080.
- Nicotinate ribonucleotide + 5-hydroxybenzimidazole => H+ + Niacin + N1-(5-Phospho-alpha-D-ribosyl)-5-hydroxybenzimidazole in the cytosol. Nicotinate-nucleotide 5-hydroxybenzimidazole phosphoribosyltransferase (EC 2.4.2.21), encoded by HFBJIN_07065.
- Adenosylcobinamide-GDP + N1-(5-Phospho-alpha-D-ribosyl)-5-hydroxybenzimidazole => H+ + GMP + Coalpha-[alpha-(5-hydroxybenzimidazolyl)]-Cobeta-adenosylcobamide 5'-phosphate in the cytosol. adenosylcobinamide-GDP ribazoletransferase (EC 2.7.8.26), encoded by HFBJIN_07080.
- H2O + Coalpha-[alpha-(5-hydroxybenzimidazolyl)]-Cobeta-adenosylcobamide 5'-phosphate => Phosphate + Coalpha-[alpha-(5-hydroxybenzimidazolyl)]-Cobeta-adenosylcobamide in the cytosol. adenosylcobalamin/?-ribazole phosphatase (EC 3.1.3.73), no gene assigned.

Genes: HFBJIN_07065, HFBJIN_07080